Faecalibacterium prausnitzii A2-165 (pvilaca/metabolicmodels), a genome-scale metabolic model of Faecalibacterium prausnitzii: subsystems with one or two reactions

1. Biomass
   40 ATP [cytosol] + 40 H2O [cytosol] + 0.011843 Ammonium [cytosol] + 0.1537 L-Methionine [cytosol] + 0.4232 L-Valine [cytosol] + 0.2905 L-Isoleucine [cytosol] + 0.404 L-Leucine [cytosol] + 0.2537 L-Threonine [cytosol] + 0.2211 L-Proline [cytosol] + 0.5137 L-Alanine [cytosol] + 0.2158 L-Serine [cytosol] + 0.2411 L-Asparagine [cytosol] + 0.09158 L-Cysteine [cytosol] + 0.6126 Glycine [cytosol] + 0.001831 NAD+ [cytosol] + 0.000447 NADP+ [cytosol] + 0.2411 L-Aspartate [cytosol] + 0.2632 L-Glutamate [cytosol] + 0.2632 L-Glutamine [cytosol] + 0.2958 L-Arginine [cytosol] + 0.3432 L-Lysine [cytosol] + 0.1759 L-Phenylalanine [cytosol] + 0.1379 L-Tyrosine [cytosol] + 0.000223 10-Formyltetrahydrofolate [cytosol] + 0.1441 UTP [cytosol] + 0.1335 CTP [cytosol] + 0.02702 dCTP [cytosol] + 0.000223 5,10-Methylenetetrahydrofolate [cytosol] + 0.2151 GTP [cytosol] + 0.02702 dGTP [cytosol] + 0.02617 dATP [cytosol] + 0.124 Crosslinked peptideglycan [cytosol] + 0.02617 dTTP [cytosol] + 0.09474 L-Histidine [cytosol] + 0.05684 L-Tryptophan [cytosol] + 0.1294 capsular polysaccharide linkage unit, LPL specific [cytosol] => Biomass [boundary] + 40 ADP [cytosol] + 40 H+ [cytosol] + 40 Phosphate [cytosol] + 0.7739 Diphosphate [cytosol]
Subsystem: Biomass

1. ATP maintenance requirement, EC 3.6.1.15, 3.6.1.3, 3.6.1.5
   ATP + H2O => ADP + H+ + Phosphate  (cytosol)
Subsystem: Biomass1

1. D-glucose transport via PEP:Pyr PTS (periplasm)
   D-Glucose [extraorganism] + H+ [extraorganism] => H+ [cytosol] + D-Glucose [cytosol]
Subsystem: Glucose Transporter

1. D-glucose transport via ABC system (periplasm), EC 3.6.3.17
   D-Glucose [extraorganism] + ATP [cytosol] + H2O [cytosol] => ADP [cytosol] + H+ [cytosol] + Phosphate [cytosol] + D-Glucose [cytosol]
Subsystem: Glcucose Transporter

1. riboflavin kinase, EC 2.7.1.26
   ATP + Riboflavin => ADP + H+ + FMN  (cytosol)
Subsystem: Riboflavin Metabolism

1. 5'-deoxyadenosine nuclosidase
   H2O + 5'-Deoxyadenosine => Adenine + 5'-deoxyribose  (cytosol)
2. Biotin ABC
   ATP [cytosol] + H2O [cytosol] + Biotin [extraorganism] => ADP [cytosol] + H+ [cytosol] + Phosphate [cytosol] + Biotin [cytosol]
Subsystem: Biotin Metabolism

1. ferric 2,3-dihydroxybenzoylserine transport via ABC system (periplasm)
   ATP [cytosol] + H2O [cytosol] + ferric 2,3-dihydroxybenzoylserine [extraorganism] => ADP [cytosol] + H+ [cytosol] + Phosphate [cytosol] + ferric 2,3-dihydroxybenzoylserine [cytosol]
2. release of Fe(III) from ferric 2,3-dihydroxybenzoylserine
   ferric 2,3-dihydroxybenzoylserine => 2,3-dihydroxybenzoylserine + Fe3+  (cytosol)
Subsystem: Biosynthesis of siderophore group nonribosomal peptides

1. Fe-enterobactin transport via ABC system (periplasm), EC 3.6.3.34
   ATP [cytosol] + H2O [cytosol] + Fe-enterobactin [extraorganism] => ADP [cytosol] + H+ [cytosol] + Phosphate [cytosol] + Fe-enterobactin [cytosol]
Subsystem: Enterochelin

1. Allose transport via diffusion (extracellular to periplasm)
   D-Allose [boundary] <=> D-Allose [extraorganism]
Subsystem: Allose/Exchange

1. Allose 6-phosphate isomerase, EC 5.3.1.6
   D-Allose 6-phosphate <=> Allulose 6-phosphate  (cytosol)
Subsystem: Allose

1. 5-dehydro-D-gluconate reductase, EC 1.1.1, 1.1.1.69
   H+ + NADPH + 5-Dehydro-D-gluconate <=> NADP+ + D-Gluconate  (cytosol)
Subsystem: Dehydro-D-gluconate

1. trehalose transport via PEP:Pyr PTS (periplasm), EC 2.7.1.69
   Phosphoenolpyruvate [cytosol] + Trehalose [extraorganism] => Pyruvate [cytosol] + alpha,alpha'-Trehalose 6-phosphate [cytosol]
Subsystem: Trehalose

1. trehalose transport via diffusion (extracellular to periplasm)
   Trehalose [boundary] <=> Trehalose [extraorganism]
Subsystem: Trehalose/Exchange

1. beta-fructofuranosidase, EC 3.2.1.26
   H2O + Sucrose 6-phosphate => D-Glucose 6-phosphate + D-Fructose  (cytosol)
Subsystem: Sucrose

1. sucrose transport transport via diffusion (extracellular to periplasm)
   Sucrose [boundary] <=> Sucrose [extraorganism]
Subsystem: Sucrose/Exchange

1. psicoselysine transport via proton symport (periplasm)
   H+ [extraorganism] + psicoselysine [extraorganism] => H+ [cytosol] + psicoselysine [cytosol]
Subsystem: Psicoselysine

1. galactonate dehydratase, EC 4.2.1.140, 4.2.1.6
   D-Galactonate => H2O + 2-Dehydro-3-deoxy-D-galactonate  (cytosol)
2. Phosphofructokinase, EC 2.7.1.11, 2.7.1.144, 2.7.1.56
   ATP + D-Tagatose 6-phosphate => ADP + H+ + D-Tagatose 1,6-biphosphate  (cytosol)
Subsystem: Galactitol

1. Galactitol transport via diffusion (extracellular to periplasm)
   Galactitol [boundary] <=> Galactitol [extraorganism]
Subsystem: Galactitol/Exchange

1. Lactose transport via PEP:Pyr PTS
   ATP [cytosol] + H2O [cytosol] + Lactose [extraorganism] => ADP [cytosol] + H+ [cytosol] + Phosphate [cytosol] + Lactose [cytosol]
2. b-galactosidase, EC 3.2.1.108, 3.2.1.23
   H2O + Lactose => D-Glucose + D-Galactose  (cytosol)
Subsystem: Lactose

1. Salicin exchange
   Salicin [boundary] <=> Salicin [extraorganism]
Subsystem: Salicin/Exchange

1. sn-Glycerol 3-phosphate transport via ABC system (periplasm), EC 3.6.3.20
   ATP [cytosol] + H2O [cytosol] + Glycerol 3-phosphate [extraorganism] => ADP [cytosol] + H+ [cytosol] + Phosphate [cytosol] + Glycerol 3-phosphate [cytosol]
Subsystem: Glycerol

1. tungstate transport via ABC system (periplasm), EC 3.6.3.55
   ATP [cytosol] + H2O [cytosol] + tungstate [extraorganism] => ADP [cytosol] + H+ [cytosol] + Phosphate [cytosol] + tungstate [cytosol]
Subsystem: tungstate

1. iron transport from ferric-dicitrate via ABC system (periplasm)
   ATP [cytosol] + H2O [cytosol] + Fe(III)dicitrate [extraorganism] => ADP [cytosol] + H+ [cytosol] + Phosphate [cytosol] + 2 Citrate [cytosol] + Fe3+ [cytosol]
Subsystem: Fe(III)dicitrate

1. Mercury (Hg+2) ABC transporter (periplasm)
   ATP [cytosol] + H2O [cytosol] + Hg2+ [cytosol] => ADP [cytosol] + H+ [cytosol] + Phosphate [cytosol] + Hg2+ [extraorganism]
Subsystem: Mercury

1. manganese transport in via permease (no H+)
   Mn2+ [extraorganism] => Mn2+ [cytosol]
Subsystem: manganese

1. molybdate transport via ABC system (periplasm), EC 3.6.3.29
   ATP [cytosol] + H2O [cytosol] + Molybdate [extraorganism] => ADP [cytosol] + H+ [cytosol] + Phosphate [cytosol] + Molybdate [cytosol]
Subsystem: molybdate

1. nickel transport via ABC system (uptake, periplasm), EC 3.6.3.24
   ATP [cytosol] + H2O [cytosol] + nickel [extraorganism] => ADP [cytosol] + H+ [cytosol] + Phosphate [cytosol] + nickel [cytosol]
2. Nickle (Ni+2) ABC transporter (periplasm), EC 3.6.3.24
   ATP [cytosol] + H2O [cytosol] + nickel [cytosol] => ADP [cytosol] + H+ [cytosol] + Phosphate [cytosol] + nickel [extraorganism]
Subsystem: nickel

1. Zinc (Zn+2) ABC transporter (periplasm), EC 3.6.3.5
   ATP [cytosol] + H2O [cytosol] + Zinc [cytosol] => ADP [cytosol] + H+ [cytosol] + Phosphate [cytosol] + Zinc [extraorganism]
2. zinc transport in via permease (no H+)
   Zinc [extraorganism] => Zinc [cytosol]
Subsystem: zinc

1. Cadmium (Cd+2) ABC transporter (periplasm), EC 3.6.3.3, 3.6.3.46
   ATP [cytosol] + H2O [cytosol] + Cadmium [cytosol] => ADP [cytosol] + H+ [cytosol] + Phosphate [cytosol] + Cadmium [extraorganism]
2. cadmium (+2) transport in via permease (no H+)
   Cadmium [extraorganism] => Cadmium [cytosol]
Subsystem: Cadmium

1. Phosphonate transport via diffusion (extracellular to periplasm)
   Phosphonate [boundary] <=> Phosphonate [extraorganism]
Subsystem: Phosphonate/Exchange

1. uracil transport in via proton symport (periplasm)
   H+ [extraorganism] + Uracil [extraorganism] => H+ [cytosol] + Uracil [cytosol]
Subsystem: uracil

1. shikimate kinase, EC 2.7.1.71
   ATP + Shikimate => ADP + H+ + Shikimate 5-phosphate  (cytosol)
2. CPS synthase complex,  LPL specific
   4 H2O + UDPglucose + UDPgalactose + 2 dTDP-L-rhamnose <=> 5 H+ + UMP + UDP + 2 dTDP + capsular polysaccharide linkage unit, LPL specific  (cytosol)
Subsystem: PFAM

1. Folate transport via ABC system (periplasm)
   ATP [cytosol] + H2O [cytosol] + Folate [extraorganism] => ADP [cytosol] + H+ [cytosol] + Phosphate [cytosol] + Folate [cytosol]
2. RHEA_31103
   2 NAD+ + 5,6,7,8-Tetrahydrofolate <=> 2 H+ + 2 NADH + Folate  (cytosol)
Subsystem: Folate Transporter

1. xanthine transport in via proton symport (periplasm)
   H+ [extraorganism] + Xanthine [extraorganism] => H+ [cytosol] + Xanthine [cytosol]
Subsystem: xanthine

1. potassium transport out via proton antiport (periplasm)
   H+ [extraorganism] + potassium [extraorganism] => H+ [cytosol] + potassium [cytosol]
Subsystem: potassium